Propanoate metabolism in an organism or community that the file does not name
Subsystem of iCTH725 (maranasgroup/iCTH669), a genome-scale metabolic model of an organism or community that the file does not name. It holds 5 reactions and 12 genes.
The model file names no subsystems; reactions are grouped by the subsystem or pathway that their identifiers have in BiGG, VMH, KEGG or MetaCyc, so a group may be only a fragment of its pathway.

reaction | equation | compartment | EC | gene rule | PMID
PACPT: Propionyladenylate:CoA propionyltransferase | CoA_c + Propionyladenylate <=> AMP_c + H plus c + Propionyl CoA c | cytosol | 6.2.1.1, 6.2.1.17 | CLO1313_RS08515_CDS_1 | -
PPCOAC: Propionyl-CoA carboxylase | ATP_c + CO2_c + H2O_c + Propionyl CoA c => ADP_c + 2 H plus c + D methylmalonyl CoA c + Phosphate_c | cytosol | 6.4.1.3 | CLO1313_RS07700_CDS_1 | -
2HBO: 2 HydroxybutyrateNAD oxidoreductase | 2 Hydroxybutyrate c + NAD_c => 2 Oxobutyrate c + H plus c + NADH_c | cytosol | 1.1.1.27 | CLO1313_RS05890_CDS_1 or CLO1313_RS09495_CDS_1 | -
OBFOR: 2-oxobutanoate:ferredoxin 2-oxidoreductase (CoA-propanoylating) | 2 Oxobutyrate c + CoA_c + 2 Oxidizedferredoxin_c => CO2_c + 2 Reducedferredoxin_c + H plus c + Propionyl CoA c | cytosol | 1.2.7.1, 1.2.7.2 | CLO1313_RS00125_CDS_1 or CLO1313_RS01945_CDS_1 or CLO1313_RS00130_CDS_1 or CLO1313_RS01950_CDS_1 or CLO1313_RS00120_CDS_1 or CLO1313_RS00115_CDS_1 or (CLO1313_RS01940_CDS_1 and CLO1313_RS01935_CDS_1) | -
PPDHL: propane-1,2-diol hydro-lyase | R 1 2 Propanediol c => H2O_c + Propanal_c | cytosol | 4.2.1.28 | - | -

Genes: CLO1313_RS08515_CDS_1, CLO1313_RS05890_CDS_1, CLO1313_RS09495_CDS_1, CLO1313_RS00125_CDS_1, CLO1313_RS01945_CDS_1, CLO1313_RS00130_CDS_1, CLO1313_RS01950_CDS_1, CLO1313_RS00120_CDS_1, CLO1313_RS00115_CDS_1, CLO1313_RS01940_CDS_1, CLO1313_RS01935_CDS_1, CLO1313_RS07700_CDS_1